Pathway: Chlorocyclohexane and chlorobenzene degradation - Saccharolobus solfataricus SULA
KEGG pathway ssoa00361
Organism: Saccharolobus solfataricus SULA (Prokaryotes > Archaea > Thermoproteota > Saccharolobus)
The steps and any description are KEGG's general ones. This genome's genes are matched to them by orthology.
Class: Metabolism > Xenobiotics biodegradation and metabolism

[Reactions]
2,5-Dichloro-carboxymethylenebut-2-en-4-olide => 2,5-Dichloro-4-oxohex-2-enedioate. 2,5-Dichloro-carboxymethylenebut-2-en-4-olide + H2O <=> 2,5-Dichloro-4-oxohex-2-enedioate (R06835, EC 3.1.1.45). Catalysed by carboxymethylenebutenolidase: SULA_2822.
Chloroacetic acid => Glycolate. Chloroacetic acid + H2O <=> Glycolate + Hydrochloric acid (R05287, EC 3.8.1.2). Catalysed by 2-haloacid dehalogenase: SULA_2158, SULA_2898.
cis-2-Chloro-4-carboxymethylenebut-2-en-1,4-olide => 2-Chloromaleylacetate. cis-2-Chloro-4-carboxymethylenebut-2-en-1,4-olide + H2O <=> 2-Chloromaleylacetate (R05511, EC 3.1.1.45). Catalysed by carboxymethylenebutenolidase: SULA_2822.
trans-4-Carboxymethylenebut-2-en-4-olide => 2-Maleylacetate. trans-4-Carboxymethylenebut-2-en-4-olide + H2O <=> 2-Maleylacetate (R06838, EC 3.1.1.45). Catalysed by carboxymethylenebutenolidase: SULA_2822.
cis-4-Carboxymethylenebut-2-en-4-olide => 2-Maleylacetate. cis-4-Carboxymethylenebut-2-en-4-olide + H2O <=> 2-Maleylacetate (R03893, EC 3.1.1.45). Catalysed by carboxymethylenebutenolidase: SULA_2822.
Protoanemonin => cis-Acetylacrylate. Protoanemonin + H2O <=> cis-Acetylacrylate (R05510, EC 3.1.1.45). Catalysed by carboxymethylenebutenolidase: SULA_2822.
2,3,5-Trichlorodienelactone => 2,3,5-Trichloromaleylacetate. 2,3,5-Trichlorodienelactone + H2O <=> 2,3,5-Trichloromaleylacetate (R09136, EC 3.1.1.45). Catalysed by carboxymethylenebutenolidase: SULA_2822.
